AGORA2 Aeromonas hydrophila subsp hydrophila ATCC 7966: Nucleotide interconversion
Organism: Aeromonas hydrophila subsp hydrophila ATCC 7966
83 reactions and 55 genes.

- 2,3-cyclic UMP(1-) + Water -> 3-UMP(2-) + proton in the cytosol. 2,3-Cyclic UMP 3-nucleotidohydrolase (EC 3.1.4.16), encoded by g.26547.CDS.918. MetaNetX MNXR34.
- 2,3-Cyclic CMP + Water -> 3-cmp + proton in the cytosol. 2,3-Cyclic CMP 3-nucleotidohydrolase (EC 3.1.4.16), encoded by g.26547.CDS.918. MetaNetX MNXR35.
- 2,3-Cyclic AMP + Water -> 3-AMP(2-) + proton in the cytosol. 2,3-Cyclic AMP 3-nucleotidohydrolase (EC 3.1.4.16), encoded by g.26547.CDS.918. MetaNetX MNXR36.
- 2,3-Cyclic GMP + Water -> 3-GMP + proton in the cytosol. 2,3-Cyclic GMP 3-nucleotidohydrolase (EC 3.1.4.16), encoded by g.26547.CDS.918. MetaNetX MNXR37.
- ATP + Deoxycytidine <-> ADP + dCMP + proton in the cytosol. deoxycytidine kinase (EC 2.7.1.74), no gene assigned.
- ATP + dCMP <-> ADP + dCDP in the cytosol. Cytidylate Kinase (dCMP) (EC 2.7.4.13, 2.7.4.14, 2.7.4.25), encoded by g.26547.CDS.1239. Rhea 25097; KEGG R01665; MetaNetX MNXR97053.
- AMP + dCTP <-> ADP + dCDP in the cytosol. adenylate kinase (dCTP), encoded by 380703.7.2488_17.peg.
- ATP + dCDP <-> ADP + dCTP in the cytosol. Nucleoside-Diphosphate Kinase (ATP:dCDP) (EC 2.7.4.6), encoded by g.26547.CDS.1583. Rhea 27681; KEGG R02326; MetaNetX MNXR101939.
- dCTP + Water + proton -> dUTP + Ammonium in the cytosol. dCTP deaminase (EC 3.5.4.13), encoded by g.26547.CDS.2104. Rhea 22683; KEGG R02325; MetaNetX MNXR97201.
- AMP + dUTP <-> ADP + dUDP in the cytosol. adenylate kinase (dUTP), encoded by 380703.7.2488_17.peg.
- ATP + dUDP <-> ADP + dUTP in the cytosol. Nucleoside-Diphosphate Kinase (ATP:dUDP) (EC 2.7.4.6), encoded by g.26547.CDS.1583. Rhea 28585; KEGG R02331; MetaNetX MNXR101938.
- ATP + dUMP <-> ADP + dUDP in the cytosol. ATP:dUMP Phosphotransferase (EC 3.2.1.18), encoded by g.26547.CDS.233. MetaNetX MNXR70065.
- AMP + ATP <-> 2 ADP in the cytosol. Adenylate Kinase (EC 2.7.4.3), encoded by 380703.7.2488_17.peg. Rhea 12976; KEGG R00127; MetaNetX MNXR95450.
- AMP + GTP <-> ADP + GDP in the cytosol. Adentylate Kinase (GTP) (EC 2.7.4.10, 2.7.4.4), encoded by 380703.7.2488_17.peg. MetaNetX MNXR95452.
- ATP -> 3,5-cyclic AMP(1-) + Diphosphate in the cytosol. Adenylate Cyclase (EC 4.6.1.1), encoded by (g.26547.CDS.2735 or g.26547.CDS.3687 or g.26547.CDS.858) or (g.26547.CDS.2735 or g.26547.CDS.858 or g.26547.CDS.3687). Rhea 15392; KEGG R00089; MetaNetX MNXR95444.
- 3,5-cyclic AMP(1-) + Water -> AMP + proton in the cytosol. 3, 5-Cyclic-Nucleotide Phosphodiesterase (EC 3.1.4.17, 3.1.4.53), encoded by g.26547.CDS.3297. Rhea 25280; KEGG R00191; MetaNetX MNXR95886.
- ADPribose + Water -> AMP + 2 proton + alpha-D-Ribose 5-phosphate in the cytosol. ADPribose Diphosphatase (EC 3.6.1.13), encoded by g.26547.CDS.3266. MetaNetX MNXR95480.
- Adenylylselenate + ATP -> 3-Phosphoadenylylselenate + ADP + proton in the cytosol. Adenylyl-Selenate Kinase (EC 2.7.1.25), encoded by 380703.5.peg.3391. MetaNetX MNXR68294.
- P(1),P(4)-bis(5-adenosyl) tetraphosphate(4-) + Water -> 2 ADP + 2 proton in the cytosol. Ap4A hydrolase (EC 3.6.1.41), encoded by g.26547.CDS.893. MetaNetX MNXR734.
- Water + adenosine 3,5-bismonophosphate(4-) -> AMP + hydrogenphosphate in the cytosol. 3, 5-Bisphosphate Nucleotidase (EC 3.1.3.7, 3.1.3.97), encoded by g.26547.CDS.1940 or g.26547.CDS.35 or g.26547.CDS.3508. Rhea 10043; KEGG R00188; MetaNetX MNXR96321.
- ATP + Cytidine -> ADP + CMP + proton in the cytosol. ATPcytidine 5-Phosphotransferase (EC 2.7.1.213, 2.7.1.48), encoded by g.26547.CDS.2623. Rhea 24677; KEGG R00513; MetaNetX MNXR97041.
- Cytidine + GTP -> CMP + GDP + proton in the cytosol. cytidine kinase (GTP) (EC 2.7.1.213, 2.7.1.48), encoded by g.26547.CDS.2623. Rhea 28165; KEGG R00517; MetaNetX MNXR97042.
- ATP + CMP <-> ADP + CDP in the cytosol. Cytidylate Kinase (CMP) (EC 2.7.4.14, 2.7.4.25), encoded by g.26547.CDS.1239. Rhea 11603; KEGG R00512; MetaNetX MNXR97047.
- AMP + CTP <-> ADP + CDP in the cytosol. adenylate kinase (CTP), encoded by 380703.7.2488_17.peg.
- ATP + CDP <-> ADP + CTP in the cytosol. Nucleoside-Diphosphate Kinase (ATP:CDP) (EC 2.7.4.6), encoded by g.26547.CDS.1583. Rhea 25240; KEGG R00570; MetaNetX MNXR101936.
- CTP + Water + proton -> Ammonium + UTP in the cytosol. dCTP deaminase (EC 3.5.4.13), encoded by g.26547.CDS.2104. MetaNetX MNXR82167.
- ATP + Ammonium + UTP -> ADP + CTP + 2 proton + hydrogenphosphate in the cytosol. CTP Synthase (NH3) (EC 6.3.4.2), encoded by g.26547.CDS.188 or g.26547.CDS.729. Rhea 16600; KEGG R00571; MetaNetX MNXR96944.
- CTP + Reduced thioredoxin -> dCTP + Water + Oxidized thioredoxin in the cytosol. ribonucleoside-triphosphate reductase (CTP) (EC 1.17.4.2), encoded by g.26547.CDS.1494. KEGG R02022; MetaNetX MNXR104076.
- Cytidine + UTP -> CMP + proton + UDP in the cytosol. UTPcytidine 5-phosphotransferase (EC 2.7.1.48), encoded by g.26547.CDS.2623. MetaNetX MNXR73672.
- ATP + UDP <-> ADP + UTP in the cytosol. Nucleoside-Diphosphate Kinase (ATP:UDP) (EC 2.7.4.6), encoded by 380703.7.1770_16.peg. Rhea 25101; KEGG R00156; MetaNetX MNXR101935.
- Reduced thioredoxin + UTP -> dUTP + Water + Oxidized thioredoxin in the cytosol. ribonucleoside-triphosphate reductase (UTP) (EC 1.17.4.2), encoded by g.26547.CDS.1494. KEGG R02023; MetaNetX MNXR104079.
- AMP + UTP <-> ADP + UDP in the cytosol. Uridine triphosphate:AMP phosphotransferase (EC 2.7.4.10), encoded by 380703.7.2488_17.peg. MetaNetX MNXR73615.
- CDP + Reduced thioredoxin -> dCDP + Water + Oxidized thioredoxin in the cytosol. Ribonucleoside-Diphosphate Reductase (CDP) (EC 1.17.4.1), encoded by g.26547.CDS.2745 or g.26547.CDS.2675. KEGG R02024; MetaNetX MNXR104064.
- ATP + dGMP <-> ADP + dGDP in the cytosol. Deoxyguanylate Kinase (dGMP:ATP) (EC 2.7.4.12, 2.7.4.13, 2.7.4.8), encoded by g.26547.CDS.233 or g.26547.CDS.233. Rhea 12700; KEGG R02090; MetaNetX MNXR97320.
- AMP + dGTP <-> ADP + dGDP in the cytosol. adenylate kinase (dGTP), encoded by 380703.7.2488_17.peg.
- ATP + dGDP <-> ADP + dGTP in the cytosol. Nucleoside-Diphosphate Kinase (ATP:dGDP) (EC 2.7.4.6), encoded by g.26547.CDS.1583. Rhea 27693; KEGG R01857; MetaNetX MNXR96118.
- dGTP + Water -> Deoxyguanosine + triphosphate(5-) in the cytosol. Nucleoside triphosphate tripolyhydrolase (EC 3.1.5.1), encoded by g.26547.CDS.2467 or g.26547.CDS.105. MetaNetX MNXR69563.
- AMP + triphosphate(5-) <-> ADP + Diphosphate in the cytosol. adenylate kinase (Inorganic triphosphate) (EC 2.7.4.3), encoded by g.26547.CDS.2821. MetaNetX MNXR480.
- ATP + Deoxyuridine -> ADP + dUMP + proton in the cytosol. Deoxyuridine Kinase (ATP:Deoxyuridine) (EC 2.7.1.145, 2.7.1.21), encoded by g.26547.CDS.1507. Rhea 28209; KEGG R02099; MetaNetX MNXR97817.
- dUMP + 5,10-Methylenetetrahydrofolate -> 7,8-Dihydrofolate + dTMP in the cytosol. Thymidylate Synthase (EC 2.1.1.45), encoded by 380703.7.676_20.peg. KEGG R02101; MetaNetX MNXR104889.
- ATP + dTMP -> ADP + dTDP in the cytosol. DTMP Kinase (EC 2.7.4.12, 2.7.4.13, 2.7.4.9), encoded by g.26547.CDS.2840. Rhea 13520; KEGG R02094; MetaNetX MNXR97804.
- AMP + dTTP <-> ADP + dTDP in the cytosol. adenylate kinase (dTTP), encoded by 380703.7.2488_17.peg.
- ATP + dTDP <-> ADP + dTTP in the cytosol. Nucleoside-Diphosphate Kinase (ATP:dTDP) (EC 2.7.4.6), encoded by g.26547.CDS.1583. Rhea 27685; KEGG R02093; MetaNetX MNXR101937.
- Deoxyuridine + hydrogenphosphate <-> 2-Deoxy-D-ribose 1-phosphate + uracil in the cytosol. Deoxyuridine Phosphorylase (EC 2.4.2.1, 2.4.2.2, 2.4.2.3, 2.4.2.4), encoded by g.26547.CDS.2650 or g.26547.CDS.3249. Rhea 22827; KEGG R02484; MetaNetX MNXR97818.
- Guanosine 3-diphosphate 5-triphosphate + Water -> proton + hydrogenphosphate + Guanosine 3,5-bis(diphosphate) in the cytosol. guanosine-5-triphosphate,3-diphosphate diphosphatase (EC 3.6.1.40), encoded by g.26547.CDS.722. MetaNetX MNXR69191.
- Water + Guanosine 3,5-bis(diphosphate) -> GDP + Diphosphate in the cytosol. guanosine-3,5-bis(diphosphate) 3-diphosphatase (EC 3.1.7.2), encoded by g.26547.CDS.898 or g.26547.CDS.185. MetaNetX MNXR69771.
- Water + Inosine -> Hypoxanthine + D-ribose in the cytosol. Inosine hydrolase (EC 3.2.2.8), encoded by g.26547.CDS.2736. MetaNetX MNXR69281.
- Water + Hypoxanthine + Nicotinamide adenine dinucleotide -> proton + Nicotinamide adenine dinucleotide - reduced + Xanthine in the cytosol. hypoxanthine dehydrogenase (EC 1.17.1.4), encoded by g.26547.CDS.2180 or g.26547.CDS.2732 or g.26547.CDS.2452. Rhea 24673; KEGG R01768; MetaNetX MNXR100747.
- hydrogenphosphate + xanthosine <-> alpha-D-Ribose 1-phosphate + Xanthine in the cytosol. Purine-Nucleoside Phosphorylase (Xanthosine) (EC 2.4.2.-, 2.4.2.1), encoded by (g.26547.CDS.3249 or g.26547.CDS.2650) or g.26547.CDS.682. Rhea 27641; KEGG R02297; MetaNetX MNXR103349.
- Adenosine + hydrogenphosphate <-> Adenine + alpha-D-Ribose 1-phosphate in the cytosol. Purine-Nucleoside Phosphorylase (Adenosine) (EC 2.4.2.1), encoded by (g.26547.CDS.3249 or g.26547.CDS.2650) or g.26547.CDS.682. Rhea 27645; KEGG R01561; MetaNetX MNXR103343.
- ATP + GDP <-> ADP + GTP in the cytosol. Nucleoside-Diphosphate Kinase (ATP:GDP) (EC 2.7.4.6), encoded by g.26547.CDS.1583. Rhea 27689; KEGG R00330; MetaNetX MNXR96119.
- dAMP(2-) + Water -> 2-deoxyadenosine + hydrogenphosphate in the cytosol. 5-Nucleotidase (dAMP) (EC 3.1.3.5, 3.1.3.89), encoded by g.26547.CDS.3889 or g.26547.CDS.665 or g.26547.CDS.1032. Rhea 29374; KEGG R02088; MetaNetX MNXR102036.
- 2-deoxyadenosine + Water + proton -> Deoxyinosine + Ammonium in the cytosol. Deoxyadenosine Deaminase (EC 3.5.4.4), encoded by g.26547.CDS.2878 or g.26547.CDS.363. Rhea 28193; KEGG R02556; MetaNetX MNXR97076.
- AMP + Water -> Adenosine + hydrogenphosphate in the cytosol. 5-Nucleotidase (AMP) (EC 3.1.3.5), encoded by g.26547.CDS.665 or g.26547.CDS.1032 or g.26547.CDS.3889. Rhea 29378; KEGG R00183; MetaNetX MNXR102037.
- Adenosine + ATP -> ADP + AMP + proton in the cytosol. Adenosine Kinase (EC 2.7.1.20, 2.7.1.74), encoded by g.26547.CDS.3606. Rhea 20827; KEGG R00185; MetaNetX MNXR95456.
- dGMP + Water -> Deoxyguanosine + hydrogenphosphate in the cytosol. 5-Nucleotidase (dGMP) (EC 3.1.3.5, 3.1.3.89), encoded by g.26547.CDS.665 or g.26547.CDS.1032 or g.26547.CDS.3889. Rhea 29382; KEGG R01968; MetaNetX MNXR102038.
- 3,5-cyclic GMP(1-) + Water -> GMP + proton in the cytosol. 3, 5-Cyclic-Nucleotide Phosphodiesterase (EC 3.1.4.17, 3.1.4.35), encoded by g.26547.CDS.3297. Rhea 16960; KEGG R01234; MetaNetX MNXR100078.
- ATP + GMP <-> ADP + GDP in the cytosol. Guanylate Kinase (GMP:ATP) (EC 2.7.4.8), encoded by g.26547.CDS.233 or g.26547.CDS.233. Rhea 20783; KEGG R00332; MetaNetX MNXR100144.
- dATP + GMP <-> dADP + GDP in the cytosol. guanylate kinase (GMPdATP) (EC 2.7.4.8), encoded by g.26547.CDS.233. MetaNetX MNXR69139.
- AMP + dATP <-> ADP + dADP in the cytosol. adenylate kinase (dATP), encoded by 380703.7.2488_17.peg.
- ATP + dADP <-> ADP + dATP in the cytosol. Nucleoside-Diphosphate Kinase (ATP:dADP) (EC 2.7.4.6), encoded by g.26547.CDS.1583. Rhea 27677; KEGG R01137; MetaNetX MNXR101940.
- ATP + dAMP(2-) <-> ADP + dADP in the cytosol. ATP:AMP Phosphotransferase Ec:2.7.4.11, encoded by g.26547.CDS.2821. MetaNetX MNXR68634.
- GMP + 2 proton + Nicotinamide adenine dinucleotide phosphate - reduced -> IMP + Nicotinamide adenine dinucleotide phosphate + Ammonium in the cytosol. GMP Reductase (EC 1.7.1.7), encoded by 380703.7.3220.peg. Rhea 17188; KEGG R01134; MetaNetX MNXR100382.
- L-aspartate + GTP + IMP -> N6-(1,2-Dicarboxyethyl)-AMP + GDP + 2 proton + hydrogenphosphate in the cytosol. Adenylosuccinate Synthase (EC 6.3.4.4), encoded by 380703.7.3113.peg. Rhea 15756; KEGG R01135; MetaNetX MNXR95495.
- Water + IMP + Nicotinamide adenine dinucleotide -> proton + Nicotinamide adenine dinucleotide - reduced + Xanthosine 5-phosphate in the cytosol. IMP Dehydrogenase (EC 1.1.1.205), encoded by 380703.7.2011_19.peg. Rhea 11711; KEGG R01130; MetaNetX MNXR100830.
- ATP + L-glutamine + Water + Xanthosine 5-phosphate -> AMP + L-glutamate + GMP + 2 proton + Diphosphate in the cytosol. GMP Synthase (EC 6.3.5.2), encoded by 380703.7.2009_17.peg. Rhea 11683; KEGG R01231; MetaNetX MNXR100384.
- GMP + Water -> Guanosine + hydrogenphosphate in the cytosol. 5-Nucleotidase (GMP) (EC 3.1.3.5), encoded by g.26547.CDS.1032 or g.26547.CDS.665 or g.26547.CDS.3889. Rhea 27717; KEGG R01227; MetaNetX MNXR100381.
- Guanosine + Water -> Guanine + D-ribose in the cytosol. Guanosine ribohydrolase (EC 3.2.2.1), encoded by g.26547.CDS.2736. MetaNetX MNXR69180.
- ATP + Guanosine -> ADP + GMP + proton in the cytosol. guanosine kinase (EC 2.7.1.73), encoded by g.26547.CDS.2499. MetaNetX MNXR2817.
- Guanosine + Water + proton <-> Ammonium + xanthosine in the cytosol. Guanosine Aminohydrolase (EC 3.5.4.15), encoded by g.26547.CDS.2491. KEGG R02145; MetaNetX MNXR105466.
- Water + xanthosine -> D-ribose + Xanthine in the cytosol. Xanthosine hydrolase (EC 3.2.2.8), encoded by g.26547.CDS.2736. MetaNetX MNXR70077.
- Water + Xanthosine 5-phosphate -> hydrogenphosphate + xanthosine in the cytosol. 5-Nucleotidase (XMP) (EC 3.1.3.5), encoded by g.26547.CDS.665 or g.26547.CDS.1032 or g.26547.CDS.3889. Rhea 28533; KEGG R02719; MetaNetX MNXR102029.
- ADP + Reduced thioredoxin -> dADP + Water + Oxidized thioredoxin in the cytosol. Ribonucleoside-Diphosphate Reductase (ADP) (EC 1.17.4.1), encoded by g.26547.CDS.2745 or g.26547.CDS.2675. KEGG R02017; MetaNetX MNXR104060.
- GDP + Reduced thioredoxin -> dGDP + Water + Oxidized thioredoxin in the cytosol. Ribonucleoside-Diphosphate Reductase (GDP) (EC 1.17.4.1), encoded by g.26547.CDS.2745 or g.26547.CDS.2675. KEGG R02019; MetaNetX MNXR104062.
- Reduced thioredoxin + UDP -> dUDP + Water + Oxidized thioredoxin in the cytosol. Ribonucleoside-Diphosphate Reductase (UDP) (EC 1.17.4.1), encoded by g.26547.CDS.2745 or g.26547.CDS.2675. KEGG R02018; MetaNetX MNXR104066.
- ATP + Reduced thioredoxin -> dATP + Water + Oxidized thioredoxin in the cytosol. ribonucleoside-triphosphate reductase (ATP) (EC 1.17.4.2), encoded by g.26547.CDS.1494. KEGG R02014; MetaNetX MNXR104070.
- GTP + Reduced thioredoxin -> dGTP + Water + Oxidized thioredoxin in the cytosol. ribonucleoside-triphosphate reductase (GTP) (EC 1.17.4.2), encoded by g.26547.CDS.1494. KEGG R02020; MetaNetX MNXR104073.
- ATP + proton + sulfate -> 5-adenylyl sulfate(2-) + Diphosphate in the cytosol. Sulfate Adenylyltransferase (EC 2.7.7.4), encoded by 380703.7.3553_9.peg or 380703.7.3554_10.peg. KEGG R00529; MetaNetX MNXR104240.
- 5-adenylyl sulfate(2-) + ATP -> ADP + proton + Phosphoadenosine phosphosulfate in the cytosol. Adenylyl-Sulfate Kinase (EC 2.7.1.25), encoded by 380703.7.3551.peg. Rhea 24155; KEGG R00509; MetaNetX MNXR95159.
- ATP + Thymidine -> ADP + dTMP + proton in the cytosol. Thymidine Kinase (ATP:Thymidine) (EC 2.7.1.145, 2.7.1.21), encoded by g.26547.CDS.1507. KEGG R01567; MetaNetX MNXR104885.
- ATP + UMP <-> ADP + UDP in the cytosol. UMP Kinase (EC 2.7.4.14, 2.7.4.22, 2.7.4.4), encoded by 380703.5.peg.1125. KEGG R00158; MetaNetX MNXR105118.
- Cytidine + ITP(3-) -> CMP + proton + IDP(3-) in the cytosol. ITPcytidine 5-phosphotransferase (EC 2.7.4.14), encoded by g.26547.CDS.1239. MetaNetX MNXR73711.
- ATP + IDP(3-) <-> ADP + ITP(3-) in the cytosol. Nucleoside-Diphosphate Kinase (ATP:IDP) (EC 2.7.4.6), encoded by g.26547.CDS.1583. Rhea 30350; KEGG R00722; MetaNetX MNXR101941.